NAD salvage pathway I (PNC VI cycle) in an organism or community that the file does not name
Subsystem of GCF_000154205.1_ASM15420v1_genomic (zimmmermann-kogadeeva-group/GEMsembler), a genome-scale metabolic model of an organism or community that the file does not name. It holds 9 reactions and 5 genes.

1. NAD+ phosphohydrolase, EC 3.6.1.9, 3.6.1.19
   H2O + NAD => 2 H+ + AMP + Nicotinamide ribonucleotide  (cytosol)
   Genes: NZ_DS362240.1_132737_133306 or NZ_DS362248.1_102322_101891

2. ATP:nicotinamide-nucleotide adenylyltransferase, EC 2.7.7.18
   ATP + Nicotinamide ribonucleotide <=> NAD + PPi  (cytosol)
   Genes: NZ_DS362242.1_34583_34029

3. Nicotinamide amidohydrolase, EC 3.5.1.19
   H2O + Nicotinamide => NH3 + Niacin  (cytosol)

4. Nicotinate D-ribonucleotide:diphosphate phosphoribosyltransferase, EC 6.3.4.21, 2.4.2.11
   PRPP + Niacin => PPi + Nicotinate ribonucleotide  (cytosol)
   Genes: NZ_DS362246.1_169498_170631

5. ATP:nicotinamide-nucleotide adenylyltransferase, EC 2.7.7.18
   ATP + Nicotinate ribonucleotide <=> PPi + Deamido-NAD  (cytosol)
   Genes: NZ_DS362242.1_34583_34029

6. deamido-NAD+:ammonia ligase (AMP-forming), EC 6.3.5.1
   ATP + NH3 + Deamido-NAD => 2 H+ + NAD + AMP + PPi  (cytosol)
   Genes: NZ_DS362241.1_37448_35535

7. Deamido-NAD+:L-glutamine amido-ligase (AMP-forming), EC 6.3.5.1
   H2O + ATP + L-Glutamine + Deamido-NAD => 2 H+ + NAD + L-Glutamate + AMP + PPi  (cytosol)
   Genes: NZ_DS362241.1_37448_35535

8. Deamino-NAD+ nucleotidohydrolase, EC 3.6.1.9, 3.6.1.19
   H2O + Deamido-NAD => 2 H+ + AMP + Nicotinate ribonucleotide  (cytosol)
   Genes: NZ_DS362240.1_132737_133306 or NZ_DS362248.1_102322_101891

9. nicotinic acid mononucleotide pyrophosphorylase, EC 6.3.4.21, 2.4.2.11
   H2O + ATP + PRPP + Niacin => H+ + ADP + Phosphate + PPi + Nicotinate ribonucleotide  (cytosol)
   Genes: NZ_DS362246.1_169498_170631

Genes: NZ_DS362240.1_132737_133306, NZ_DS362248.1_102322_101891, NZ_DS362242.1_34583_34029, NZ_DS362241.1_37448_35535, NZ_DS362246.1_169498_170631